Pathway: Biosynthesis of cofactors - Grus americana (Whooping crane)
KEGG pathway game01240
Organism: Grus americana (Whooping crane) (Eukaryotes > Animals > Birds > other Neoaves)
Genes are placed on KEGG's reference pathway by orthology. The organism may not use every step.
Only part of this genome's gene assignments is listed here.
Class: Pathway map

Ascorbate biosynthesis, animals, glucose-1P => ascorbate (module M00129, complete in this genome)
1) D-Glucose 1-phosphate => UDP-glucose. UTP + D-Glucose 1-phosphate <=> Diphosphate + UDP-glucose (R00289, EC 2.7.7.9). Catalysed by UTP--glucose-1-phosphate uridylyltransferase: UGP2 (129204259).
2) UDP-glucose => UDP-glucuronate. UDP-glucose + H2O + 2 NAD+ <=> UDP-glucuronate + 2 NADH + 2 H+ (R00286, EC 1.1.1.22). Catalysed by UDPglucose 6-dehydrogenase: UGDH (129205560).
3) UDP-glucuronate => beta-D-Glucuronoside. UDP-glucuronate + ROH <=> UDP + beta-D-Glucuronoside (R01383, EC 2.4.1.17). Catalysed by glucuronosyltransferase: 129205595.
4) beta-D-Glucuronoside => D-Glucuronate. H2O + beta-D-Glucuronoside <=> D-Glucuronate + Alcohol (R01478, EC 3.2.1.31). Catalysed by beta-glucuronidase: GUSB (129214931).
5) D-Glucuronate => L-Gulonate. L-Gulonate + NADP+ <=> D-Glucuronate + NADPH + H+ (R01481, EC 1.1.1.2). Catalysed by alcohol dehydrogenase (NADP+): AKR1A1 (129209518).
6) L-Gulonate => L-Gulono-1,4-lactone. L-Gulono-1,4-lactone + H2O <=> L-Gulonate (R02933, EC 3.1.1.17). Catalysed by gluconolactonase: 129201378.
7) L-Gulono-1,4-lactone => Ascorbate. L-Gulono-1,4-lactone + Oxygen <=> L-xylo-Hexulonolactone + Hydrogen peroxide (R03184, EC 1.1.3.8). Catalysed by L-gulonolactone oxidase: 129204061. Then: Ascorbate <=> L-xylo-Hexulonolactone (R00647). Non-enzymatic. Alternatively: L-Gulono-1,4-lactone + Oxygen <=> Ascorbate + Hydrogen peroxide (R10053, EC 1.1.3.8). Catalysed by L-gulonolactone oxidase: 129204061.

Ubiquinone biosynthesis, eukaryotes, 4-hydroxybenzoate + polyprenyl-PP => ubiquinone (module M00128, complete in this genome)
1) 4-Hydroxybenzoate + all-trans-Polyprenyl diphosphate => 4-Hydroxy-3-polyprenylbenzoate. all-trans-Polyprenyl diphosphate + 4-Hydroxybenzoate <=> 4-Hydroxy-3-polyprenylbenzoate + Diphosphate (R05000, EC 2.5.1.39). Catalysed by 4-hydroxybenzoate polyprenyltransferase: COQ2 (129206269).
2) 4-Hydroxy-3-polyprenylbenzoate => 3,4-Dihydroxy-5-polyprenylbenzoate. Reaction R08770.
3) 3,4-Dihydroxy-5-polyprenylbenzoate => 3-Methoxy-4-hydroxy-5-polyprenylbenzoate. 3,4-Dihydroxy-5-polyprenylbenzoate + S-Adenosyl-L-methionine <=> 3-Methoxy-4-hydroxy-5-polyprenylbenzoate + S-Adenosyl-L-homocysteine (R08771, EC 2.1.1.114). Catalysed by polyprenyldihydroxybenzoate methyltransferase / 3-demethylubiquinol 3-O-methyltransferase: COQ3 (129205147).
4) 3-Methoxy-4-hydroxy-5-polyprenylbenzoate => 2-Polyprenyl-6-methoxyphenol. 3-Methoxy-4-hydroxy-5-polyprenylbenzoate <=> 2-Polyprenyl-6-methoxyphenol + CO2 (R08772, EC 4.1.1.130). Catalysed by 4-hydroxy-3-methoxy-5-polyprenylbenzoate decarboxylase: COQ4 (129215500).
5) 2-Polyprenyl-6-methoxyphenol => 2-Methoxy-6-all-trans-polyprenyl-1,4-benzoquinol. Reaction R13426.
6) 2-Methoxy-6-all-trans-polyprenyl-1,4-benzoquinol => 5-Methoxy-2-methyl-3-(all-trans-polyprenyl)benzene-1,4-diol. Reaction R09737.
7) 5-Methoxy-2-methyl-3-(all-trans-polyprenyl)benzene-1,4-diol => 2-Polyprenyl-3-methyl-6-methoxy-1,4-benzoquinone. Reaction R13456.
8) 2-Polyprenyl-3-methyl-6-methoxy-1,4-benzoquinone => 2-Polyprenyl-3-methyl-5-hydroxy-6-methoxy-1,4-benzoquinone. 2-Polyprenyl-3-methyl-6-methoxy-1,4-benzoquinone + NADH + Oxygen <=> 2-Polyprenyl-3-methyl-5-hydroxy-6-methoxy-1,4-benzoquinone + NAD+ + H2O (R13408, EC 1.14.13.253). Catalysed by 3-demethoxyubiquinone 3-hydroxylase (NADH): COQ7 (129213088).
9) 2-Polyprenyl-3-methyl-5-hydroxy-6-methoxy-1,4-benzoquinone => Ubiquinone. 2-Polyprenyl-3-methyl-5-hydroxy-6-methoxy-1,4-benzoquinone + S-Adenosyl-L-methionine <=> Ubiquinone + S-Adenosyl-L-homocysteine (R08781, EC 2.1.1.64). Catalysed by polyprenyldihydroxybenzoate methyltransferase / 3-demethylubiquinol 3-O-methyltransferase: COQ3.

Adenine ribonucleotide biosynthesis, IMP => ADP,ATP (module M00049, complete in this genome)
1) IMP => N6-(1,2-Dicarboxyethyl)-AMP. GTP + IMP + L-Aspartate <=> GDP + Orthophosphate + N6-(1,2-Dicarboxyethyl)-AMP (R01135, EC 6.3.4.4). Catalysed by adenylosuccinate synthase: ADSS2 (129204695), ADSS1 (129207096).
2) N6-(1,2-Dicarboxyethyl)-AMP => AMP. N6-(1,2-Dicarboxyethyl)-AMP <=> Fumarate + AMP (R01083, EC 4.3.2.2). Catalysed by adenylosuccinate lyase: ADSL (129209859).
3) AMP => ADP. ATP + AMP <=> 2 ADP (R00127, EC 2.7.4.3). Catalysed by adenylate kinase: AK6 (129199453). Alternatively: Nucleoside triphosphate + AMP <=> NDP + ADP (R00333, EC 2.7.4.10). Catalysed by nucleoside-triphosphate--adenylate kinase: AK3 (129199440).
4) ADP => ATP. ATP + NDP <=> ADP + Nucleoside triphosphate (R00331, EC 2.7.4.6). Catalysed by nucleoside-diphosphate kinase: NME7 (129210509), NME4 (129213476), 129214694.

Pyrimidine ribonucleotide biosynthesis, UMP => UDP/UTP,CDP/CTP (module M00052, complete in this genome)
1) UMP <=> UDP. ATP + UMP <=> ADP + UDP (R00158, EC 2.7.4.14). Catalysed by UMP-CMP kinase: CMPK1 (129209433).
2) UDP <=> UTP. ATP + UDP <=> ADP + UTP (R00156, EC 2.7.4.6). Catalysed by nucleoside-diphosphate kinase: NME7, NME4, 129214694.
3) UTP => CTP. ATP + UTP + Ammonia <=> ADP + Orthophosphate + CTP (R00571, EC 6.3.4.2). Catalysed by CTP synthase: CTPS1 (129195937), CTPS2 (129203342). Alternatively: ATP + UTP + L-Glutamine + H2O <=> ADP + Orthophosphate + CTP + L-Glutamate (R00573, EC 6.3.4.2). Catalysed by CTP synthase: CTPS1, CTPS2.
4) CTP <=> CDP. ATP + CDP <=> ADP + CTP (R00570, EC 2.7.4.6). Catalysed by nucleoside-diphosphate kinase: NME7, NME4, 129214694.

Molybdenum cofactor biosynthesis, GTP => molybdenum cofactor (module M00880, complete in this genome)
1) GTP => (8S)-3',8-Cyclo-7,8-dihydroguanosine 5'-triphosphate. GTP + S-Adenosyl-L-methionine + Reduced acceptor <=> (8S)-3',8-Cyclo-7,8-dihydroguanosine 5'-triphosphate + 5'-Deoxyadenosine + L-Methionine + Acceptor (R09394, EC 4.1.99.22). Catalysed by GTP 3',8-cyclase / cyclic pyranopterin monophosphate synthase: MOCS1 (129204003).
2) (8S)-3',8-Cyclo-7,8-dihydroguanosine 5'-triphosphate => Precursor Z. (8S)-3',8-Cyclo-7,8-dihydroguanosine 5'-triphosphate + H2O <=> Precursor Z + Diphosphate (R11372, EC 4.6.1.17). Catalysed by GTP 3',8-cyclase / cyclic pyranopterin monophosphate synthase: MOCS1.
3) Precursor Z => Molybdopterin. Precursor Z + 2 Thiocarboxy-[sulfur-carrier protein] <=> Molybdopterin + 2 Sulfur-carrier protein (R09395, EC 2.8.1.12). Catalysed by molybdopterin synthase catalytic subunit: 129199677.
4) Molybdopterin => Adenylated molybdopterin. ATP + Molybdopterin <=> Diphosphate + Adenylated molybdopterin (R09726, EC 2.7.7.75). Catalysed by gephyrin: GPHN (129206676).
5) Adenylated molybdopterin => Molybdoenzyme molybdenum cofactor. Adenylated molybdopterin + Molybdate <=> Molybdoenzyme molybdenum cofactor + AMP + H2O (R09735, EC 2.10.1.1). Catalysed by gephyrin: GPHN.

Glutathione biosynthesis, glutamate => glutathione (module M00118, complete in this genome)
1) L-Glutamate => gamma-L-Glutamyl-L-cysteine. ATP + L-Glutamate + L-Cysteine <=> ADP + Orthophosphate + gamma-L-Glutamyl-L-cysteine (R00894, EC 6.3.2.2). Catalysed by glutamate---cysteine ligase catalytic subunit: GCLC (129204272); glutamate---cysteine ligase regulatory subunit: GCLM (129209086).
2) gamma-L-Glutamyl-L-cysteine => Glutathione. ATP + gamma-L-Glutamyl-L-cysteine + Glycine <=> ADP + Orthophosphate + Glutathione (R00497, EC 6.3.2.3). Catalysed by glutathione synthase: GSS (129214056).

Lipoic acid biosynthesis, animals and bacteria, octanoyl-ACP => dihydrolipoyl-H => dihydrolipoyl-E2 (module M00883, complete in this genome)
1) Octanoyl-[acp] => [Glycine cleavage system H]-N6-octanoyl-L-lysine. Octanoyl-[acp] + Glycine cleavage system H <=> [Glycine cleavage system H]-N6-octanoyl-L-lysine + Acyl-carrier protein (R12428, EC 2.3.1.181). Catalysed by lipoyl(octanoyl) transferase 2: LIPT2 (129210642).
2) [Glycine cleavage system H]-N6-octanoyl-L-lysine => Dihydrolipoylprotein. Reaction R12424.
3) Dihydrolipoylprotein => Enzyme N6-(dihydrolipoyl)lysine. Dihydrolipoylprotein + Lipoyl-carrier protein E2 <=> Glycine cleavage system H + Enzyme N6-(dihydrolipoyl)lysine (R12432, EC 2.3.1.204). Catalysed by lipoyltransferase 1: LIPT1 (129201860).

De novo pyrimidine biosynthesis, glutamine (+ PRPP) => UMP (module M00051, partly present)
1) L-Glutamine => Carbamoyl phosphate. 2 ATP + L-Glutamine + HCO3- + H2O <=> 2 ADP + Orthophosphate + L-Glutamate + Carbamoyl phosphate (R00575, EC 6.3.5.5). Catalysed by carbamoyl-phosphate synthase / aspartate carbamoyltransferase / dihydroorotase: CAD (129204653).
2) Carbamoyl phosphate => N-Carbamoyl-L-aspartate. Carbamoyl phosphate + L-Aspartate <=> Orthophosphate + N-Carbamoyl-L-aspartate (R01397, EC 2.1.3.2). Catalysed by carbamoyl-phosphate synthase / aspartate carbamoyltransferase / dihydroorotase: CAD.
3) N-Carbamoyl-L-aspartate => (S)-Dihydroorotate. (S)-Dihydroorotate + H2O <=> N-Carbamoyl-L-aspartate (R01993, EC 3.5.2.3). Catalysed by carbamoyl-phosphate synthase / aspartate carbamoyltransferase / dihydroorotase: CAD.
4) (S)-Dihydroorotate => Orotate. (S)-Dihydroorotate + Quinone <=> Orotate + Hydroquinone (R01868, EC 1.3.5.2). Catalysed by dihydroorotate dehydrogenase: DHODH (129212088).
5) Orotate + 5-Phospho-alpha-D-ribose 1-diphosphate => Orotidine 5'-phosphate. Orotidine 5'-phosphate + Diphosphate <=> Orotate + 5-Phospho-alpha-D-ribose 1-diphosphate (R01870, EC 2.4.2.10). Catalysed by uridine monophosphate synthetase: UMPS (129208375).
6) Orotidine 5'-phosphate => UMP. Orotidine 5'-phosphate <=> UMP + CO2 (R00965, EC 4.1.1.23). Catalysed by uridine monophosphate synthetase: UMPS.

Heme biosynthesis, plants and bacteria, glutamate => heme (module M00121, partly present)
1) L-Glutamate => L-Glutamyl-tRNA(Glu). tRNA(Glu) + L-Glutamate + ATP <=> L-Glutamyl-tRNA(Glu) + Diphosphate + AMP (R05578, EC 6.1.1.17). Catalysed by glutamyl-tRNA synthetase: EARS2 (129213169); bifunctional glutamyl/prolyl-tRNA synthetase: EPRS1 (129203920).
2) L-Glutamyl-tRNA(Glu) => (S)-4-Amino-5-oxopentanoate. Reaction R04109.
3) (S)-4-Amino-5-oxopentanoate => 5-Aminolevulinate. Reaction R02272.
4) 5-Aminolevulinate => Porphobilinogen. Reaction R00036.
5) Porphobilinogen => Hydroxymethylbilane. 4 Porphobilinogen + H2O <=> Hydroxymethylbilane + 4 Ammonia (R00084, EC 2.5.1.61). Catalysed by hydroxymethylbilane synthase: HMBS (129196076).
6) Hydroxymethylbilane => Uroporphyrinogen III. Hydroxymethylbilane <=> Uroporphyrinogen III + H2O (R03165, EC 4.2.1.75). Catalysed by uroporphyrinogen-III synthase: UROS (129208585).
7) Uroporphyrinogen III => Coproporphyrinogen III. Uroporphyrinogen III <=> Coproporphyrinogen III + 4 CO2 (R03197, EC 4.1.1.37). Catalysed by uroporphyrinogen decarboxylase: UROD (129209189).
8) Coproporphyrinogen III => Protoporphyrinogen IX. Coproporphyrinogen III + Oxygen <=> Protoporphyrinogen IX + 2 CO2 + 2 H2O (R03220, EC 1.3.3.3). Catalysed by coproporphyrinogen III oxidase: CPOX (129205521).
9) Protoporphyrinogen IX => Protoporphyrin. Reaction R03222 or R09489 or R12605.
10) Protoporphyrin => Heme. Protoporphyrin + Fe2+ <=> Heme + 2 H+ (R00310, EC 4.98.1.1). Catalysed by protoporphyrin/coproporphyrin ferrochelatase: FECH (129199315).

Coenzyme A biosynthesis, pantothenate => CoA (module M00120, partly present)
1) Pantothenate => D-4'-Phosphopantothenate. ATP + Pantothenate <=> ADP + D-4'-Phosphopantothenate (R03018, EC 2.7.1.33). Catalysed by type II pantothenate kinase: PANK2 (129205659), PANK1 (129208596), PANK3 (129212689).
2) D-4'-Phosphopantothenate => (R)-4'-Phosphopantothenoyl-L-cysteine. ATP + D-4'-Phosphopantothenate + L-Cysteine <=> AMP + Diphosphate + (R)-4'-Phosphopantothenoyl-L-cysteine (R04230, EC 6.3.2.51). Catalysed by phosphopantothenate---cysteine ligase (ATP): PPCS (129215763).
3) (R)-4'-Phosphopantothenoyl-L-cysteine => Pantetheine 4'-phosphate. (R)-4'-Phosphopantothenoyl-L-cysteine <=> Pantetheine 4'-phosphate + CO2 (R03269, EC 4.1.1.36). Catalysed by phosphopantothenoylcysteine decarboxylase: PPCDC (129210783).
4) Pantetheine 4'-phosphate => Dephospho-CoA. Reaction R03035.
5) Dephospho-CoA => CoA. Reaction R00130.

C1-unit interconversion, eukaryotes (module M00141, partly present)
1) Tetrahydrofolate => 5,10-Methylenetetrahydrofolate. 5,10-Methylenetetrahydrofolate + Glycine + H2O <=> Tetrahydrofolate + L-Serine (R00945, EC 2.1.2.1). Catalysed by glycine hydroxymethyltransferase: SHMT2 (129198165), SHMT1 (129213165).
2) 5,10-Methylenetetrahydrofolate <=> 5,10-Methenyltetrahydrofolate. Reaction R01220 or R01218.
3) 5,10-Methenyltetrahydrofolate <=> 10-Formyltetrahydrofolate. Reaction R01655.
4) 10-Formyltetrahydrofolate => Tetrahydrofolate. Tetrahydrofolate + Formate + ATP <=> ADP + Orthophosphate + 10-Formyltetrahydrofolate (R00943, EC 6.3.4.3). Catalysed by monofunctional C1-tetrahydrofolate synthase, mitochondrial: MTHFD1L (129204790).

Further reactions
  Malonyl-[acp] methyl ester => 3-Ketoglutaryl-[acp] methyl ester. Malonyl-[acp] methyl ester + Malonyl-[acyl-carrier protein] <=> 3-Ketoglutaryl-[acp] methyl ester + CO2 + Acyl-carrier protein (R10115, EC 2.3.1.179). Catalysed by 3-oxoacyl-[acyl-carrier-protein] synthase II: OXSM (129202646).
  Glutaryl-[acp] methyl ester => 3-Ketopimeloyl-[acp] methyl ester. Glutaryl-[acp] methyl ester + Malonyl-[acyl-carrier protein] <=> 3-Ketopimeloyl-[acp] methyl ester + CO2 + Acyl-carrier protein (R10119, EC 2.3.1.179). Catalysed by 3-oxoacyl-[acyl-carrier-protein] synthase II: OXSM.
  Coproporphyrin III => Fe-coproporphyrin III. Fe-coproporphyrin III + 2 H+ <=> Coproporphyrin III + Fe2+ (R11329, EC 4.99.1.9). Catalysed by protoporphyrin/coproporphyrin ferrochelatase: FECH.
  L-Tryptophan => L-Formylkynurenine. L-Tryptophan + Oxygen <=> L-Formylkynurenine (R00678, EC 1.13.11.11, 1.13.11.52). Catalysed by tryptophan 2,3-dioxygenase: TDO2 (129205662); indoleamine 2,3-dioxygenase: 129196802.
  3-Hydroxy-L-kynurenine => 3-Hydroxyanthranilate. 3-Hydroxy-L-kynurenine + H2O <=> 3-Hydroxyanthranilate + L-Alanine (R02668, EC 3.7.1.3). Catalysed by kynureninase: KYNU (129208225).
  Nicotinate D-ribonucleotide => Deamino-NAD+. ATP + Nicotinate D-ribonucleotide <=> Diphosphate + Deamino-NAD+ (R03005, EC 2.7.7.1, 2.7.7.18). Catalysed by nicotinamide mononucleotide adenylyltransferase: NMNAT2 (129209325), NMNAT3 (129210164), NMNAT1 (129215789).
  Deamino-NAD+ => NAD+. ATP + Deamino-NAD+ + L-Glutamine + H2O <=> AMP + Diphosphate + NAD+ + L-Glutamate (R00257, EC 6.3.5.1). Catalysed by NAD+ synthase (glutamine-hydrolysing): NADSYN1 (129207216).
  D-Mannose 6-phosphate <=> D-Mannose 1-phosphate (R01818, EC 5.4.2.8). Catalysed by phosphomannomutase: PMM1 (129202173), PMM2 (129213151).
  D-Mannose 1-phosphate => GDP-mannose. GTP + D-Mannose 1-phosphate <=> Diphosphate + GDP-mannose (R00885, EC 2.7.7.13). Catalysed by mannose-1-phosphate guanylyltransferase: GMPPA (129208246).
  Glycine => 5-Aminolevulinate. Succinyl-CoA + Glycine <=> 5-Aminolevulinate + CoA + CO2 (R00830, EC 2.3.1.37). Catalysed by 5-aminolevulinate synthase: ALAS1 (129211214).
  Dihydropteroate => Dihydrofolate. ATP + Dihydropteroate + L-Glutamate <=> ADP + Orthophosphate + Dihydrofolate (R02237, EC 6.3.2.17). Catalysed by folylpolyglutamate synthase: FPGS (129215375).
  2-Oxo-3-hydroxy-4-phosphobutanoate <=> O-Phospho-4-hydroxy-L-threonine. O-Phospho-4-hydroxy-L-threonine + 2-Oxoglutarate <=> 2-Oxo-3-hydroxy-4-phosphobutanoate + L-Glutamate (R05085, EC 2.6.1.52). Catalysed by phosphoserine aminotransferase: PSAT1 (129199719).
  Thiamine => Thiamin diphosphate. ATP + Thiamine <=> AMP + Thiamin diphosphate (R00619, EC 2.7.6.2). Catalysed by thiamine pyrophosphokinase: TPK1 (129203070).
  L-Valine <=> 3-Methyl-2-oxobutanoic acid. L-Valine + 2-Oxoglutarate <=> 3-Methyl-2-oxobutanoic acid + L-Glutamate (R01214, EC 2.6.1.42). Catalysed by branched-chain amino acid aminotransferase: BCAT1 (129196233).
  Octanoyl-[acp] => [Lipoyl-carrier protein E2]-N6-octanoyl-L-lysine. Octanoyl-[acp] + Lipoyl-carrier protein E2 <=> [Lipoyl-carrier protein E2]-N6-octanoyl-L-lysine + Acyl-carrier protein (R12427, EC 2.3.1.181). Catalysed by lipoyltransferase 1: LIPT1.
  Phylloquinol => Vitamin K1 epoxide. Gla protein + Vitamin K1 epoxide + H2O <=> Gla protein precursor + Phylloquinol + CO2 + Oxygen (R05144, EC 4.1.1.90). Catalysed by vitamin K-dependent gamma-carboxylase: GGCX (129196606).
  Vitamin K1 epoxide => Phylloquinone. Phylloquinone + Oxidized dithiothreitol + H2O <=> Vitamin K1 epoxide + Dithiothreitol (R03511, EC 1.17.4.4). Catalysed by vitamin-K-epoxide reductase (warfarin-sensitive): VKORC1L1 (129214933).
  Heme => Heme O. Heme + H2O + trans,trans-Farnesyl diphosphate <=> Heme O + Diphosphate (R07411, EC 2.5.1.141). Catalysed by heme o synthase: 129214724.
  GTP => 7,8-Dihydroneopterin 3'-triphosphate. GTP + H2O <=> 7,8-Dihydroneopterin 3'-triphosphate + Formate (R00424, EC 3.5.4.16). Catalysed by GTP cyclohydrolase IA: GCH1 (129207134).
  7,8-Dihydroneopterin 3'-triphosphate => 6-Pyruvoyltetrahydropterin. 7,8-Dihydroneopterin 3'-triphosphate <=> 6-Pyruvoyltetrahydropterin + Triphosphate (R04286, EC 4.2.3.12). Catalysed by 6-pyruvoyltetrahydropterin/6-carboxytetrahydropterin synthase: PTS (129196020).
  6-Pyruvoyltetrahydropterin => Tetrahydrobiopterin. Tetrahydrobiopterin + 2 NADP+ <=> 6-Pyruvoyltetrahydropterin + 2 NADPH + 2 H+ (R08208, EC 1.1.1.153). Catalysed by sepiapterin reductase: SPR (129206439).
  Menaquinol => 2,3-Epoxymenaquinone. 2,3-Epoxymenaquinone + Gla protein + H2O <=> Menaquinol + Gla protein precursor + CO2 + Oxygen (R09991, EC 4.1.1.90). Catalysed by vitamin K-dependent gamma-carboxylase: GGCX.
  2,3-Epoxymenaquinone => Menaquinone. 2,3-Epoxymenaquinone + Dithiothreitol <=> Menaquinone + Oxidized dithiothreitol + H2O (R09992, EC 1.17.4.4). Catalysed by vitamin-K-epoxide reductase (warfarin-sensitive): VKORC1L1.
  NAD+ => NADP+. ATP + NAD+ <=> ADP + NADP+ (R00104, EC 2.7.1.23). Catalysed by NAD+ kinase: NADK2 (129199800), NADK (129215952).
  Tetrahydrofolate <=> THF-L-glutamate. ATP + Tetrahydrofolate + L-Glutamate <=> ADP + Orthophosphate + THF-L-glutamate (R00942, EC 6.3.2.17). Catalysed by folylpolyglutamate synthase: FPGS.
  Enzyme N6-(dihydrolipoyl)lysine <=> Enzyme N6-(lipoyl)lysine. Enzyme N6-(dihydrolipoyl)lysine + NAD+ <=> Enzyme N6-(lipoyl)lysine + NADH + H+ (R07618, EC 1.8.1.4). Catalysed by dihydrolipoyl dehydrogenase: DLD (129212818).
  beta-Carotene => Retinal. beta-Carotene + Oxygen <=> 2 Retinal (R00032, EC 1.13.11.63). Catalysed by beta-carotene 15,15'-dioxygenase: BCO1 (129212415).
  Pyridoxal <=> Pyridoxal phosphate. Pyridoxal phosphate + H2O <=> Pyridoxal + Orthophosphate (R00173, EC 3.1.3.74). Catalysed by pyridoxal phosphatase: PDXP (129201718); pyridoxal phosphate phosphatase PHOSPHO2: PHOSPHO2 (129208188).
  Pyridoxal <=> Pyridoxal phosphate. ATP + Pyridoxal <=> ADP + Pyridoxal phosphate (R00174, EC 2.7.1.35). Catalysed by pyridoxine kinase: PDXK (129203713).
  L-Methionine => S-Adenosyl-L-methionine. Orthophosphate + Diphosphate + S-Adenosyl-L-methionine <=> ATP + L-Methionine + H2O (R00177, EC 2.5.1.6). Catalysed by S-adenosylmethionine synthetase: MAT2A (129196728), 129199396, MAT1A (129208463), MAT2B (129212809).
  Nicotinate => Nicotinate D-ribonucleotide. Nicotinate D-ribonucleotide + Diphosphate + ADP + Orthophosphate <=> Nicotinate + 5-Phospho-alpha-D-ribose 1-diphosphate + ATP + H2O + H+ (R01724, EC 6.3.4.21). Catalysed by nicotinate phosphoribosyltransferase: NAPRT (129202886).
  Pyridoxine <=> Pyridoxine phosphate. ATP + Pyridoxine <=> ADP + Pyridoxine phosphate (R01909, EC 2.7.1.35). Catalysed by pyridoxine kinase: PDXK.
  Pyridoxine <=> Pyridoxine phosphate. Pyridoxine + Orthophosphate <=> Pyridoxine phosphate + H2O (R01911, EC 3.1.3.74). Catalysed by pyridoxal phosphatase: PDXP; pyridoxal phosphate phosphatase PHOSPHO2: PHOSPHO2.
  L-Cysteine => [Enzyme]-S-sulfanylcysteine. [Enzyme]-cysteine + L-Cysteine <=> [Enzyme]-S-sulfanylcysteine + L-Alanine (R07460, EC 2.8.1.7). Catalysed by cysteine desulfurase: NFS1 (129214456).
  Retinol <=> Retinal. Retinol + NADP+ <=> Retinal + NADPH + H+ (R08379, EC 1.1.1.300). Catalysed by short-chain dehydrogenase/reductase 3: DHRS3 (129215841).
  THF-polyglutamate <=> THF-polyglutamate. ATP + THF-polyglutamate(n) + L-Glutamate <=> ADP + Orthophosphate + THF-polyglutamate(n+1) (R04241, EC 6.3.2.17). Catalysed by folylpolyglutamate synthase: FPGS.
  THF-polyglutamate => Tetrahydrofolate. THF-polyglutamate + (n-1) H2O <=> Tetrahydrofolate + (n-1) L-Glutamate (R04242, EC 3.4.19.9). Catalysed by gamma-glutamyl hydrolase: GGH (129202249).

Modules complete in this genome
  Ubiquinone biosynthesis, eukaryotes, 4-hydroxybenzoate + polyprenyl-PP => ubiquinone (M00128)
  Ascorbate biosynthesis, animals, glucose-1P => ascorbate (M00129)
  Adenine ribonucleotide biosynthesis, IMP => ADP,ATP (M00049)
  Pyrimidine ribonucleotide biosynthesis, UMP => UDP/UTP,CDP/CTP (M00052)
  Glutathione biosynthesis, glutamate => glutathione (M00118)
  Tetrahydrobiopterin biosynthesis, GTP => BH4 (M00842)
  Lipoic acid biosynthesis, eukaryotes, octanoyl-ACP => dihydrolipoyl-H (M00882)
  Lipoic acid biosynthesis, animals and bacteria, octanoyl-ACP => dihydrolipoyl-H => dihydrolipoyl-E2 (M00883)
  Molybdenum cofactor biosynthesis, GTP => molybdenum cofactor (M00880)
